1952283.0 (lanl/friendlyNets): Reactions with no subsystem
Organism: Ruminococcaceae bacterium UBA1417
139 reactions and 153 genes.

- → DNA replication in the cytosol. DNA replication, encoded by ((MCX7658546.1 or MCX7657519.1) and (MCX7657760.1 or MCX7658410.1) and MCX7657835.1 and (MCX7657200.1 or MCX7658053.1) and (MCX7658004.1 or MCX7658502.1) and MCX7657755.1 and MCX7658301.1 and MCX7657282.1 and MCX7658003.1 and MCX7657759.1 and (MCX7657441.1 or MCX7657944.1) and MCX7658235.1) or MCX7658619.1 or MCX7658620.1 or MCX7658824.1 or MCX7657681.1 or MCX7658094.1.
- 0.00719528 Siroheme + 0.00719528 Mn2+ + 0.0251172 Phosphatidylglycerol dioctadecanoyl + 0.00309563 Stearoyllipoteichoic acid (n=24), linked, unsubstituted + 0.00309563 Stearoyllipoteichoic acid (n=24), linked, glucose substituted + 0.0251172 phosphatidylethanolamine dioctadecanoyl + 0.00719528 Heme + 0.0251172 Stearoylcardiolipin (B. subtilis) + 0.00309563 Stearoyllipoteichoic acid (n=24), linked, N-acetyl-D-glucosamine + 0.00309563 tcam + 0.00719528 Ca2+ + 0.00309563 Stearoyllipoteichoic acid (n=24), linked, D-alanine substituted + 0.00719528 Cl- + 0.0116907 dGTP + 0.00719528 S-Adenosyl-L-methionine + 0.409331 Glycine + 0.176189 L-Phenylalanine + RNA transcription + Protein biosynthesis + 0.161028 L-Proline + 0.00719528 Calomide + 0.00719528 Tetrahydrofolate + 0.00719528 FAD + 0.0544956 L-Tryptophan + 0.0151845 TTP + 0.0424026 GTP + 0.00309563 glycerol teichoic acid (n=45), linked, unsubstituted + 0.11104 L-Tyrosine + 0.186842 L-Threonine + 0.267561 L-Alanine + 0.00719528 Sulfate + 0.0261242 CTP + 0.261005 L-Glutamine + 41.2914 ATP + 0.00719528 NADP + 0.056954 L-Cysteine + 0.00719528 Fe2+ + 0.00719528 BIOT + 0.193398 L-Arginine + 0.00719528 Putrescine + 0.34746 L-Leucine + 0.00719528 UDP-N-acetylglucosamine + 0.00719528 CoA + 0.00719528 ACP + 0.00719528 Spermidine + 0.148326 L-Aspartate + 0.00719528 TPP + 0.00309563 glycerol teichoic acid (n=45), linked, D-ala substituted + 0.00719528 Mg + 0.00309563 Bactoprenyl diphosphate + 0.00719528 NAD + DNA replication + 0.261005 L-Glutamate + 0.00309563 Peptidoglycan polymer (n subunits) + 0.0151845 dATP + 0.00719528 FMN + 0.00719528 K+ + 0.216753 L-Serine + 0.00719528 GSH + 0.00719528 Zn2+ + 0.00719528 Menaquinone 8 + 0.307716 L-Valine + 0.148326 L-Asparagine + 41.257 H+ + 0.0819482 L-Histidine + 0.113498 L-Methionine + 0.0116907 dCTP + 0.00719528 Riboflavin + 0.270429 L-Isoleucine + 0.0282247 UTP + 0.00719528 5-Methyltetrahydrofolate + 0.00719528 fe3 + 0.323695 L-Lysine + 0.00719528 10-Formyltetrahydrofolate + 0.00309563 glycerol teichoic acid (n=45), linked, glucose substituted + 0.00719528 Ubiquinone-8 + 0.00719528 Co2+ + 0.00719528 Cu2+ + 0.00719528 Pyridoxal phosphate + 0.00719528 2-Demethylmenaquinone 8 → 0.00719528 Cobinamide + 0.00719528 Dimethylbenzimidazole + Biomass + 41.2498 Phosphate + 0.00719528 apo-ACP + 41.257 ADP + 0.0123825 Peptidoglycan polymer (n-1 subunits) + 45.354 H2O + 0.184897 PPi in the cytosol. biomass, no gene assigned.
- Prenol-45n teichoic acid-glucose substituted + Peptidoglycan polymer (n-1 subunits) ⇌ glycerol teichoic acid (n=45), linked, glucose substituted + H+ + Undecaprenylphosphate in the cytosol. Teichoic acid (glucose substituted) export (EC 3.6.3.40), encoded by MCX7658155.1 or MCX7658831.1.
- Prenol-45n teichoic acid + Peptidoglycan polymer (n-1 subunits) ⇌ glycerol teichoic acid (n=45), linked, unsubstituted + H+ + Undecaprenylphosphate in the cytosol. Teichoic acid (unsubstituted) export (EC 3.6.3.40), encoded by MCX7658155.1 or MCX7658831.1.
- Prenol-45n teichoic acid-alanine substituted + Peptidoglycan polymer (n-1 subunits) ⇌ glycerol teichoic acid (n=45), linked, D-ala substituted + H+ + Undecaprenylphosphate in the cytosol. Teichoic acid (D-alanine substituted) export (EC 3.6.3.40), encoded by MCX7658155.1 or MCX7658831.1.
- Undecaprenyl-diphospho-N-acetylmuramoyl--N-acetylglucosamine-L-ala-D-glu-meso-2-6-diaminopimeloyl-D-ala-D-ala + Peptidoglycan polymer (n-1 subunits) ⇌ Bactoprenyl diphosphate + Peptidoglycan polymer (n subunits) in the cytosol. Peptidoglycan subunit synthesis, encoded by MCX7657453.1.
- gly-asp-L + H2O ⇌ Glycine + L-Aspartate in the cytosol. aminopeptidase (EC 3.4.13.18), encoded by MCX7657365.1.
- Gly-Phe + H2O ⇌ L-Phenylalanine + Glycine in the cytosol. Gly-Phe aminopeptidase (EC 3.4.11.2), encoded by MCX7657365.1.
- H2O + L-alanylglycine ⇌ L-Alanine + Glycine in the cytosol. aminopeptidase (EC 3.4.13.18), encoded by MCX7657365.1.
- Gly-Tyr + H2O ⇌ Glycine + L-Tyrosine in the cytosol. Gly-Try aminopeptidase (EC 3.4.11.2), encoded by MCX7657365.1.
- Gly-Gln + H2O ⇌ Glycine + L-Glutamine in the cytosol. aminopeptidase (EC 3.4.13.18), encoded by MCX7657365.1.
- Gly-Cys + H2O ⇌ Glycine + L-Cysteine in the cytosol. Gly-Cys aminopeptidase (EC 3.4.11.2), encoded by MCX7657365.1.
- gly-glu-L + H2O ⇌ L-Glutamate + Glycine in the cytosol. methionyl aminopeptidase, encoded by MCX7657365.1.
- L-Glutamate + 10-Formyltetrahydrofolate + ATP → 10-Formyl-THF-L-glutamate + ADP + Phosphate + H+ in the cytosol. 10-Formyltetrahydrofolate:L-glutamate ligase (ADP-forming) (EC 6.3.2.12, 6.3.2.17), encoded by (MCX7657412.1 or MCX7658529.1) and (MCX7657412.1 or MCX7658529.1).
- H2O + ala-L-glu-L ⇌ L-Glutamate + L-Alanine in the cytosol. methionyl aminopeptidase, encoded by MCX7657365.1.
- H2O + ala-L-Thr-L ⇌ L-Threonine + L-Alanine in the cytosol. methionyl aminopeptidase, encoded by MCX7657365.1.
- Ala-Gln + H2O ⇌ L-Alanine + L-Glutamine in the cytosol. aminopeptidase (EC 3.4.13.18), encoded by MCX7657365.1.
- H2O + ala-L-asp-L ⇌ L-Alanine + L-Aspartate in the cytosol. aminopeptidase (EC 3.4.13.18), encoded by MCX7657365.1.
- Ala-His + H2O ⇌ L-Alanine + L-Histidine in the cytosol. aminopeptidase (EC 3.4.13.18), encoded by MCX7657365.1.
- met-L-ala-L + H2O + H+ ⇌ L-Alanine + L-Methionine in the cytosol. methionyl aminopeptidase, encoded by MCX7657365.1.
- ATP + L-Alanine + UDP-MurNAc → H2O + ADP + Phosphate + UDP-N-acetylmuramoyl-L-alanine in the cytosol. UDP-N-acetylmuramate-alanine ligase, no gene assigned.
- H2O + Gly-Met ⇌ Glycine + L-Methionine in the cytosol. aminopeptidase (EC 3.4.13.18), encoded by MCX7657365.1.
- Gly-Leu + H2O ⇌ Glycine + L-Leucine in the cytosol. Gly-Leu aminopeptidase (EC 3.4.11.2), encoded by MCX7657365.1.
- H2O + gly-asn-L ⇌ L-Asparagine + Glycine in the cytosol. methionyl aminopeptidase, encoded by MCX7657365.1.
- GTP + Sulfate + H2O + ATP → GDP + APS + Phosphate + PPi + H+ in the cytosol. Sulfate adenyltransferase, encoded by MCX7657051.1 and MCX7657050.1.
- Myristoyl-ACP + 1-tetradecanoyl-sn-glycerol 3-phosphate + H+ → ACP + 1,2-ditetradecanoyl-sn-glycerol 3-phosphate in the cytosol. 1-tetradecanoyl-sn-glycerol 3-phosphate O-acyltransferase (n-C14:0) (EC 2.3.1.51), encoded by MCX7657456.1.
- hexadecenoate + ATP + ACP → Hexadecenoyl-ACP + PPi + AMP + 2 H+ in the cytosol. acyl-[acyl-carrier-protein] synthetase  (n-C16:1) (EC 6.2.1.20), encoded by MCX7657592.1.
- ddca + ATP + ACP → PPi + AMP + H+ + Dodecanoyl-ACP in the cytosol. laurate-[acyl-carrier-protein] ligase (EC 6.2.1.20), encoded by MCX7657592.1.
- Glycerol-3-phosphate + Dodecanoyl-ACP → 1-dodecanoyl-sn-glycerol 3-phosphate + ACP in the cytosol. glycerol-3-phosphate acyltransferase (C12:0) (EC 2.3.1.15), encoded by MCX7657592.1.
- tetradecenoate + ATP + ACP → PPi + AMP + 2 H+ + Tetradecenoyl-ACP in the cytosol. acyl-[acyl-carrier-protein] synthetase  (n-C14:1) (EC 6.2.1.20), encoded by MCX7657592.1.
- Tetradecenoyl-ACP + 2 H+ + Glycerol-3-phosphate → 1-tetradec-7-enoyl-sn-glycerol 3-phosphate + ACP in the cytosol. glycerol-3-phosphate acyltransferase (C14:1) (EC 2.3.1.15), encoded by MCX7657592.1.
- CTP + 1,2-ditetradecanoyl-sn-glycerol 3-phosphate → PPi + H+ + CDP-1,2-ditetradecanoylglycerol in the cytosol. CDP-diacylglycerol synthetase (n-C14:0) (EC 2.7.7.41), encoded by MCX7658481.1 or MCX7657685.1.
- CDP-1,2-ditetradecanoylglycerol + Glycerol-3-phosphate ⇌ Phosphatidylglycerophosphate ditetradecanoyl + CMP in the cytosol. Phosphatidylglycerol synthase (n-C14:0) (EC 2.7.8.5), encoded by MCX7658042.1.
- CTP + 1,2-diisohexadecanoyl-sn-glycerol 3-phosphate → CDP-1,2-diisohexadecanoylglycerol + PPi + H+ in the cytosol. isohexadecanoyl-phosphatidate cytidylyltransferase (EC 2.7.7.41), encoded by MCX7658481.1 or MCX7657685.1.
- Glycerol-3-phosphate + CDP-1,2-diisohexadecanoylglycerol ⇌ Diisohexadecanoylphosphatidylglycerophosphate + CMP in the cytosol. isohexadecanoyl-CDPdiacylglycerol:sn-glycerol-3-phosphate 3-phosphatidyltransferase (EC 2.7.8.5), encoded by MCX7658042.1.
- 12-methyl-3-hydroxy-tetra-decanoyl-ACP ⇌ 12-methyl-trans-tetra-dec-2-enoyl-ACP + H2O in the cytosol. 12-methyl-3-hydroxy-tetra-decanoyl-ACP hydro-lyase (EC 4.2.1.0), encoded by MCX7658309.1.
- LACT + H2O ⇌ D-Glucose + Galactose in the cytosol. Lactose galactohydrolase (EC 3.2.1.108, 3.2.1.23), encoded by MCX7658391.1 or MCX7658656.1 or MCX7657474.1 or MCX7657891.1 or MCX7658609.1 or MCX7658720.1 or MCX7658739.1 or MCX7657092.1 or MCX7657358.1 or MCX7657623.1 or MCX7657746.1.
- D-Glucose ⇌ D-Fructose in the cytosol. D-glucose aldose-ketose-isomerase (EC 5.3.1.5), encoded by MCX7658684.1 or MCX7658916.1 or MCX7658821.1.
- D-Fructose + ATP → ADP + H+ + D-fructose-6-phosphate in the cytosol. ATP:D-fructose 6-phosphotransferase (EC 2.7.1.1, 2.7.1.4), encoded by MCX7658588.1 or MCX7658107.1 or MCX7658589.1 or MCX7658394.1.
- D-mannose-6-phosphate ⇌ D-fructose-6-phosphate in the cytosol. D-mannose-6-phosphate aldose-ketose-isomerase (EC 5.3.1.8), encoded by MCX7658472.1.
- D-glucose-6-phosphate ⇌ D-fructose-6-phosphate in the cytosol. D-glucose-6-phosphate aldose-ketose-isomerase (EC 5.3.1.9), encoded by MCX7657675.1.
- S-Adenosyl-L-methionine + Tetrahydropteroyltri-L-glutamate → S-Adenosyl-homocysteine + 5-Methyltetrahydropteroyltri-L-glutamate + H+ in the cytosol. Methyltransferase (EC 2.1.1.-), encoded by MCX7658602.1 or MCX7658915.1.
- 1,2-ditetradec-7-enoyl-sn-glycerol 3-phosphate + CTP → CDP-1,2-ditetradec-7-enoylglycerol + PPi + H+ in the cytosol. CDP-diacylglycerol synthetase (n-C14:1) (EC 2.7.7.41), encoded by MCX7658481.1 or MCX7657685.1.
- Glycerol-3-phosphate + CDP-1,2-ditetradec-7-enoylglycerol ⇌ Phosphatidylglycerophosphate ditetradec-7-enoyl + CMP in the cytosol. Phosphatidylglycerol synthase (n-C14:1) (EC 2.7.8.5), encoded by MCX7658042.1.
- H2S2O3 + O-Acetyl-L-serine + trdrd → Acetate + Sulfite + L-Cysteine + H+ + trdox in the cytosol. O3-acetyl-L-serine:thiosulfate 2-amino-2-carboxyethyltransferase (reducing, L-cysteine-forming) (EC 2.5.1.47, 2.5.1.49), encoded by MCX7658879.1.
- Glycerophosphoglycerol + H2O → Glycerol + H+ + Glycerol-3-phosphate in the cytosol. Glycerophosphodiester phosphodiesterase (Glycerophosphoglycerol) (EC 3.1.4.46), encoded by MCX7657847.1.
- Glycerol-3-phosphate + CDP-1,2-diisopentadecanoylglycerol ⇌ Diisopentadecanoylphosphatidylglycerophosphate + CMP in the cytosol. isopentadecanoyl-CDPdiacylglycerol:sn-glycerol-3-phosphate 3-phosphatidyltransferase (EC 2.7.8.5), encoded by MCX7658042.1.
- CDP-1,2-dianteisopentadecanoylglycerol + Glycerol-3-phosphate ⇌ Dianteisopentadecanoylphosphatidylglycerophosphate + CMP in the cytosol. anteisopentadecanoyl-CDPdiacylglycerol:sn-glycerol-3-phosphate 3-phosphatidyltransferase (EC 2.7.8.5), encoded by MCX7658042.1.
- CDP-1,2-dihexadecanoylglycerol + Glycerol-3-phosphate ⇌ Phosphatidylglycerophosphate dihexadecanoyl + CMP in the cytosol. Phosphatidylglycerol synthase (n-C16:0) (EC 2.7.8.5), encoded by MCX7658042.1.
- CDP-1,2-dioctadec-11-enoylglycerol + Glycerol-3-phosphate ⇌ Phosphatidylglycerophosphate dioctadec-11-enoyl + CMP in the cytosol. Phosphatidylglycerol synthase (n-C18:1) (EC 2.7.8.5), encoded by MCX7658042.1.
- Glycerol-3-phosphate + CDP-1,2-dioctadecanoylglycerol ⇌ Phosphatidylglycerophosphate dioctadecanoyl + CMP in the cytosol. Phosphatidylglycerol synthase (n-C18:0) (EC 2.7.8.5), encoded by MCX7658042.1.
- H2O + Phosphatidylglycerophosphate dioctadecanoyl → Phosphate + H+ + Phosphatidylglycerol dioctadecanoyl in the cytosol. phosphatidylglycerol phosphate phosphatase (n-C18:0) (EC 3.1.3.27), no gene assigned.
- 2 Phosphatidylglycerol dioctadecanoyl → Glycerol + Stearoylcardiolipin (B. subtilis) in the cytosol. stearoyl-cardiolipin synthase, no gene assigned.
- Glycerophosphoserine + H2O ⇌ L-Serine + H+ + Glycerol-3-phosphate in the cytosol. Glycerophosphodiester phosphodiesterase (Glycerophosphoserine) (EC 3.1.4.46), encoded by MCX7657847.1.
- L-Serine + CDP-1,2-dioctadecanoylglycerol → CMP + 2 H+ + phosphatidylserine dioctadecanoyl in the cytosol. Phosphatidylserine syntase (n-C18:0) (EC 2.7.8.8), no gene assigned.
- phosphatidylserine dioctadecanoyl + 2 H+ → CO2 + phosphatidylethanolamine dioctadecanoyl in the cytosol. Phosphatidylserine decarboxylase (n-C18:0) (EC 4.1.1.65), no gene assigned.
- Glycerol-3-phosphate + CDP-1,2-dianteisoheptadecanoylglycerol ⇌ Dianteisoheptadecanoylphosphatidylglycerophosphate + CMP in the cytosol. anteisoheptadecanoyl-CDPdiacylglycerol:sn-glycerol-3-phosphate 3-phosphatidyltransferase (EC 2.7.8.5), encoded by MCX7658042.1.
- CDP-1,2-diisoheptadecanoylglycerol + Glycerol-3-phosphate ⇌ Diisoheptadecanoylphosphatidylglycerophosphate + CMP in the cytosol. isoheptadecanoyl-CDPdiacylglycerol:sn-glycerol-3-phosphate 3-phosphatidyltransferase (EC 2.7.8.5), encoded by MCX7658042.1.
- Palmitoyl-ACP + 2 H+ + Glycerol-3-phosphate → 1-hexadecanoyl-sn-glycerol 3-phosphate + ACP in the cytosol. glycerol-3-phosphate acyltransferase (C16:0) (EC 2.3.1.15), encoded by MCX7657592.1.
- Glycerol-3-phosphate + CDP-1,2-diisotetradecanoylglycerol ⇌ Diisotetradecanoylphosphatidylglycerophosphate + CMP in the cytosol. isotetradecanoyl-CDPdiacylglycerol:sn-glycerol-3-phosphate 3-phosphatidyltransferase (EC 2.7.8.5), encoded by MCX7658042.1.
- Glycerol-3-phosphate + CDP-1,2-didodecanoylglycerol ⇌ Phosphatidylglycerophosphate didodecanoyl + CMP in the cytosol. Phosphatidylglycerol synthase (n-C12:0) (EC 2.7.8.5), encoded by MCX7658042.1.
- Glycerol-3-phosphate + CDP-1,2-dihexadec-9-enoylglycerol ⇌ Phosphatidylglycerophosphate dihexadec-9-enoyl + CMP in the cytosol. Phosphatidylglycerol synthase (n-C16:1) (EC 2.7.8.5), encoded by MCX7658042.1.
- Menaquinone 8 + NADH + H+ → Menaquinol 8 + NAD in the cytosol. NADH dehydrogenase (menaquinone-8 & 0 protons) (EC 1.6.5.3), encoded by MCX7658581.1.
- 7-methyl-3-hydroxy-octanoyl-ACP ⇌ 7-methyl-trans-oct-2-enoyl-ACP + H2O in the cytosol. 7-methyl-3-hydroxy-octanoyl-ACP hydro-lyase (EC 4.2.1.0), encoded by MCX7658309.1.
- 2-Demethylmenaquinone 8 + NADH + H+ → 2-Demethylmenaquinol 8 + NAD in the cytosol. quinone reductase (EC 1.6.5.2, 1.6.5.3), encoded by MCX7658581.1.
- TTP + NAD → dTDP + NADP + H+ in the cytosol. NAD kinase (dTTP) (EC 2.7.1.23), encoded by MCX7658617.1.
- gly-pro-L + H2O → Glycine + L-Proline in the cytosol. methionyl aminopeptidase, encoded by MCX7657365.1.
- 1,2-diisotetradecanoyl-sn-glycerol 3-phosphate + CTP → CDP-1,2-diisotetradecanoylglycerol + PPi + H+ in the cytosol. isotetradecanoyl-phosphatidate cytidylyltransferase (EC 2.7.7.41), encoded by MCX7658481.1 or MCX7657685.1.
- Reducedferredoxin + CO2 + Acetyl-CoA + H+ ⇌ Oxidizedferredoxin + CoA + Pyruvate in the cytosol. pyruvate ferredoxin oxidoreductase (EC 1.2.7.1), encoded by MCX7657601.1 or MCX7658854.1.
- UTP + Pyruvate → UDP + Phosphoenolpyruvate + H+ in the cytosol. UTP:pyruvate 2-O-phosphotransferase (EC 2.7.1.40), encoded by MCX7657480.1.
- Pyruvate + CTP → Phosphoenolpyruvate + H+ + CDP in the cytosol. CTP:pyruvate 2-O-phosphotransferase (EC 2.7.1.40), encoded by MCX7657480.1.
- Pyruvate + 2-Hydroxyethyl-ThPP → TPP + ALCTT in the cytosol. 2-Acetolactate pyruvate-lyase (carboxylating) (EC 2.2.1.6), no gene assigned.
- 2-Oxobutyrate + 2-Hydroxyethyl-ThPP ⇌ TPP + 2-Aceto-2-hydroxybutanoate in the cytosol. (S)-2-Aceto-2-hydroxybutanoate pyruvate-lyase (carboxylating) (EC 2.2.1.6), encoded by MCX7658400.1 and (MCX7658399.1 or MCX7658122.1).
- dATP + H+ + GMP ⇌ dADP + GDP in the cytosol. guanylate kinase (GMP:dATP), encoded by MCX7657284.1.
- 6-methyl-3-hydroxy-octanoyl-ACP ⇌ 6-methyl-trans-oct-2-enoyl-ACP + H2O in the cytosol. 6-methyl-3-hydroxy-octanoyl-ACP hydro-lyase (EC 4.2.1.0), encoded by MCX7658309.1.
- → RNA transcription in the cytosol. RNA transcription, encoded by (MCX7658317.1 or MCX7658210.1) and MCX7658408.1 and MCX7658688.1 and MCX7658618.1 and MCX7658228.1 and (MCX7658317.1 or MCX7658210.1) and MCX7657138.1.
- two linked disacharide pentapeptide and tetrapeptide murein units (uncrosslinked, middle of chain) + H2O ⇌ D-Alanine + two linked disacharide tetrapeptide murein units (uncrosslinked, middle of chain) in the cytosol. murein D,D-carboxypeptidase (murein5p4p) (periplasm) (EC 3.4.16.4), encoded by MCX7657698.1 or MCX7658505.1 or MCX7657310.1 or MCX7657220.1 or MCX7658153.1.
- two disacharide linked murein units, pentapeptide crosslinked tetrapeptide (A2pm->D-ala) (middle of chain) + H2O ⇌ D-Alanine + two disacharide linked murein units, tetrapeptide corsslinked tetrapeptide (A2pm->D-ala) (middle of chain) in the cytosol. murein D,D-carboxypeptidase (murein5px4p) (periplasm) (EC 3.4.16.4), encoded by MCX7657698.1 or MCX7658505.1 or MCX7657310.1 or MCX7657220.1 or MCX7658153.1.
- 45 ATP + 45 D-Alanine + Prenol-45n teichoic acid → 45 PPi + 45 AMP + 90 H+ + Prenol-45n teichoic acid-alanine substituted in the cytosol. D-alanine-poly(phosphoribitol) ligase (EC 6.1.1.13), no gene assigned.
- 24 ATP + 24 D-Alanine + Stearoyllipoteichoic acid (n=24), linked, unsubstituted → 24 PPi + 24 AMP + 48 H+ + Stearoyllipoteichoic acid (n=24), linked, D-alanine substituted in the cytosol. stearoyl-lipoteichoic acid synthesis (n=24), unlinked, D-alanine substituted, no gene assigned.
- two disacharide linked murein units, tetrapeptide corsslinked tetrapeptide (A2pm->D-ala) (middle of chain) + H2O ⇌ two linked disacharide tetrapeptide murein units (uncrosslinked, middle of chain) in the cytosol. murein D,D-endopeptidase (murein4px4p) (periplasm), encoded by MCX7657698.1 or MCX7658505.1 or MCX7657310.1 or MCX7657220.1 or MCX7658153.1.
- (R)-3-hydroxy-cis-vacc-11-enoyl-[acyl-carrier protein] ⇌ trans-3-cis-11-vacceoyl-[acyl-carrier protein] + H2O in the cytosol. 3-hydroxyacyl-[acyl-carrier-protein] dehydratase (n-C18:1) (EC 4.2.1.61), encoded by MCX7658309.1.
- 1,2-didodecanoyl-sn-glycerol 3-phosphate + CTP → CDP-1,2-didodecanoylglycerol + PPi + H+ in the cytosol. CDP-diacylglycerol synthetase (n-C12:0) (EC 2.7.7.41), encoded by MCX7658481.1 or MCX7657685.1.
- Ala-Leu + H2O → L-Leucine + L-Alanine in the cytosol. aminopeptidase (EC 3.4.13.18), encoded by MCX7657365.1.
- → Protein biosynthesis in the cytosol. Protein biosynthesis, encoded by MCX7658326.1 or MCX7657264.1 or MCX7657994.1 or (MCX7658734.1 and MCX7657697.1 and MCX7657133.1 and MCX7657836.1 and MCX7658731.1 and MCX7658325.1 and MCX7657171.1 and MCX7657362.1 and MCX7657516.1 and MCX7657813.1 and MCX7657804.1 and (MCX7657725.1 or MCX7657190.1) and MCX7657672.1 and MCX7657515.1 and (MCX7658843.1 or MCX7657326.1 or MCX7658806.1) and MCX7657803.1 and MCX7658528.1 and MCX7657614.1 and MCX7658733.1 and (MCX7658844.1 or MCX7657327.1 or MCX7657726.1) and MCX7658409.1 and MCX7657266.1 and MCX7657325.1 and MCX7657922.1 and (MCX7657361.1 or MCX7658914.1) and MCX7658694.1 and MCX7658095.1 and MCX7657280.1 and MCX7657751.1 and MCX7657561.1 and MCX7657995.1 and MCX7657458.1 and MCX7657834.1 and MCX7658305.1 and MCX7657291.1 and MCX7658227.1 and MCX7657869.1 and MCX7657451.1 and (MCX7658229.1 or MCX7658230.1) and MCX7657169.1).
- ATP + Phosphate ⇌ ADP + PPi in the cytosol. polyphosphate kinase (EC 2.7.4.1), encoded by MCX7657511.1.
- 1,2-dihexadec-9-enoyl-sn-glycerol 3-phosphate + CTP → CDP-1,2-dihexadec-9-enoylglycerol + PPi + H+ in the cytosol. CDP-diacylglycerol synthetase (n-C16:1) (EC 2.7.7.41), encoded by MCX7658481.1 or MCX7657685.1.
- 1,2-dianteisopentadecanoyl-sn-glycerol 3-phosphate + CTP → PPi + H+ + CDP-1,2-dianteisopentadecanoylglycerol in the cytosol. anteisopentadecanoyl-phosphatidate cytidylyltransferase (EC 2.7.7.41), encoded by MCX7658481.1 or MCX7657685.1.
- N-Acetyl-D-glucosamine(anhydrous)N-Acetylmuramyl-tripeptide + H2O ⇌ L-alanine-D-glutamate-meso-2,6-diaminoheptanedioate + N-Acetyl-D-glucosamine(anhydrous)N-Acetylmuramic acid in the cytosol. N-Acetyl-D-glucosamine(anhydrous)N-Acetylmuramyl-tripeptide amidase, encoded by MCX7658012.1 or MCX7657506.1.
- 1,6-anhydrous-N-Acetylmuramyl-tripeptide + H2O ⇌ 1,6-anhydrous-N-Acetylmuramate + L-alanine-D-glutamate-meso-2,6-diaminoheptanedioate in the cytosol. anhydrous-N-Acetylmuramyl-tripeptide amidase, encoded by MCX7658012.1 or MCX7657506.1.
- 1,6-anhydrous-N-Acetylmuramyl-tetrapeptide + H2O ⇌ L-alanine-D-glutamate-meso-2,6-diaminoheptanedioate-D-alanine + 1,6-anhydrous-N-Acetylmuramate in the cytosol. anhydrous-N-Acetylmuramyl-tetrapeptide amidase, encoded by MCX7658012.1 or MCX7657506.1.
- N-Acetyl-D-glucosamine(anhydrous)N-Acetylmuramyl-tetrapeptide + H2O ⇌ L-alanine-D-glutamate-meso-2,6-diaminoheptanedioate-D-alanine + N-Acetyl-D-glucosamine(anhydrous)N-Acetylmuramic acid in the cytosol. N-Acetyl-D-glucosamine(anhydrous)N-Acetylmuramyl-tetrapeptide amidase, encoded by MCX7658012.1 or MCX7657506.1.
- 1-Deoxy-D-xylulose + ATP → ADP + H+ + 1-deoxy-D-xylulose5-phosphate in the cytosol. 1-Deoxy-D-xylulose kinase (EC 2.7.1.-), encoded by MCX7658683.1.
- Octadecenoyl-ACP + 1-octadec-11-enoyl-sn-glycerol 3-phosphate + H+ → 1,2-dioctadec-11-enoyl-sn-glycerol 3-phosphate + ACP in the cytosol. 1-octadec-7-enoyl-sn-glycerol 3-phosphate O-acyltransferase (n-C18:1) (EC 2.3.1.51), encoded by MCX7657456.1.
- CTP + 1,2-dioctadec-11-enoyl-sn-glycerol 3-phosphate → PPi + H+ + CDP-1,2-dioctadec-11-enoylglycerol in the cytosol. CDP-diacylglycerol synthetase (n-C18:1) (EC 2.7.7.41), encoded by MCX7658481.1 or MCX7657685.1.
- 13-methyl-3-hydroxy-tetra-decanoyl-ACP ⇌ 13-methyl-trans-tetra-dec-2-enoyl-ACP + H2O in the cytosol. 13-methyl-3-hydroxy-tetra-decanoyl-ACP hydro-lyase (EC 4.2.1.0), encoded by MCX7658309.1.
- 1,2-dianteisoheptadecanoyl-sn-glycerol 3-phosphate + CTP → CDP-1,2-dianteisoheptadecanoylglycerol + PPi + H+ in the cytosol. anteisoheptadecanoyl-phosphatidate cytidylyltransferase (EC 2.7.7.41), encoded by MCX7658481.1 or MCX7657685.1.
- R-3-Hydroxyoctadecanoyl-acyl-carrierprotein- ⇌ trans-octadec-2-enoyl-[acyl-carrier protein] + H2O in the cytosol. 3-hydroxyacyl-[acyl-carrier-protein] dehydratase (n-C18:0) (EC 4.2.1.61), encoded by MCX7658309.1.
- hexadecanoyl-acp + Malonyl-acyl-carrierprotein- → CO2 + ACP + 3-Oxooctodecanoyl-ACP in the cytosol. 3-Oxooctodecanoyl-ACP:malonyl-[acyl-carrier-protein] C-acyltransferase (decarboxylating) (EC 2.3.1.0), encoded by MCX7658311.1.
- 3-Oxooctodecanoyl-ACP + NADPH + H+ ⇌ 3-Hydroxyoctodecanoyl-ACP + NADP in the cytosol. 3-Hydroxyoctodecanoyl-ACP:NADP+ oxidoreductase (EC 1.1.1.0), encoded by MCX7658312.1.
- 3-Hydroxyoctodecanoyl-ACP ⇌ trans-Octodec-2-enoyl-ACP + H2O in the cytosol. trans-Octodec-2-enoyl-ACP hydro-lyase (EC 4.2.1.0), encoded by MCX7658309.1.
- 9-methyl-3-hydroxy-decanoyl-ACP ⇌ 9-methyl-trans-dec-2-enoyl-ACP + H2O in the cytosol. 9-methyl-3-hydroxy-decanoyl-ACP hydro-lyase (EC 4.2.1.0), encoded by MCX7658309.1.
- 1,2-dihexadecanoyl-sn-glycerol 3-phosphate + CTP → PPi + H+ + CDP-1,2-dihexadecanoylglycerol in the cytosol. CDP-diacylglycerol synthetase (n-C16:0) (EC 2.7.7.41), encoded by MCX7658481.1 or MCX7657685.1.
- Isopentenyldiphosphate + pendp → PPi + H+ + all-trans-Hexaprenyl diphosphate in the cytosol. PPTT (EC 2.5.1.-, 2.5.1.33), encoded by MCX7657806.1 or MCX7658195.1.
- Isopentenyldiphosphate + all-trans-Hexaprenyl diphosphate → all-trans-Heptaprenyl diphosphate + PPi + H+ in the cytosol. trans-hexaprenyltranstransferase (EC 2.5.1.-, 2.5.1.30), encoded by MCX7657806.1 or MCX7658195.1.
- Isopentenyldiphosphate + all-trans-Heptaprenyl diphosphate → Farnesylfarnesylgeraniol + PPi + H+ in the cytosol. rxn12008 (EC 2.5.1.-), no gene assigned.
- H2O + Glycerone-phosphate → Glycerone + Phosphate in the cytosol. Glycerone phosphate phosphohydrolase (alkaline optimum) (EC 3.1.3.1, 3.1.3.2), encoded by MCX7657196.1.
- 1,2-diisopentadecanoyl-sn-glycerol 3-phosphate + CTP → PPi + H+ + CDP-1,2-diisopentadecanoylglycerol in the cytosol. isopentadecanoyl-phosphatidate cytidylyltransferase (EC 2.7.7.41), encoded by MCX7658481.1 or MCX7657685.1.
- three disacharide linked murein units (tetrapeptide crosslinked tetrapeptide (A2pm->D-ala) & tetrapeptide corsslinked tetrapeptide (A2pm->D-ala)) (middle of chain) + H2O ⇌ three disacharide linked murein units (tetrapeptide crosslinked tetrapeptide (A2pm->D-ala), one uncrosslinked tetrapaptide) (middle of chain) in the cytosol. murein D,D-endopeptidase (murein4px4px4p) (periplasm), encoded by MCX7657698.1 or MCX7658505.1 or MCX7657310.1 or MCX7657220.1 or MCX7658153.1.
- Phosphate + Maltohexaose ⇌ Glucose-1-phosphate + Maltopentaose in the cytosol. Maltodextrin phosphorylase (maltohexaose), encoded by MCX7657090.1 or MCX7657754.1.
- Maltopentaose + Phosphate ⇌ Glucose-1-phosphate + Maltotetraose in the cytosol. Maltodextrin phosphorylase (maltopentaose), encoded by MCX7657090.1 or MCX7657754.1.
- Phosphate + Glycogen ⇌ Glucose-1-phosphate + glycogen(n-1) in the cytosol. 1,4-alpha-glucan-branching enzyme, encoded by MCX7657090.1 or MCX7657754.1.
- glycogen(n-1) + ADPglucose ⇌ Glycogen + ADP in the cytosol. glycogen synthase (ADPGlc) (EC 2.4.1.21), encoded by MCX7658560.1 or MCX7658635.1.
- (R)-3-hydroxy-cis-myristol-7-eoyl-[acyl-carrier protein] ⇌ trans-3-cis-7-myristoleoyl-[acyl-carrier protein] + H2O in the cytosol. 3-hydroxyacyl-[acyl-carrier-protein] dehydratase (n-C14:1) (EC 4.2.1.61), encoded by MCX7658309.1.
- H2O + NAD + AIR ⇌ NADH + 2 Formate + 4 H+ + 4-Amino-5-phosphomethyl-2-methylpyrimidine in the cytosol. 4-amino-2-methyl-5-phosphomethylpyrimidine synthetase, encoded by MCX7658389.1.
- 1,2-diisoheptadecanoyl-sn-glycerol 3-phosphate + CTP → PPi + H+ + CDP-1,2-diisoheptadecanoylglycerol in the cytosol. isoheptadecanoyl-phosphatidate cytidylyltransferase (EC 2.7.7.41), encoded by MCX7658481.1 or MCX7657685.1.
- ATP + PPi + H+ ⇌ Triphosphate + ADP in the cytosol. polyphosphate kinase (EC 2.7.4.1), encoded by MCX7657511.1.
- H2O + TTP → PPi + 2 H+ + dTMP in the cytosol. Nucleoside triphosphate pyrophosphorylase (dttp) (EC 3.6.1.-), encoded by MCX7658300.1.
- 5-Hydroxyisourate + H2O → CO2 + H+ + (R)-Allantoin in the cytosol. rxn04132, no gene assigned.
- H2O + 5-Hydroxyisourate → Allantoin + CO2 + H+ in the cytosol. rxn04133, no gene assigned.
- NH3 + Glyoxalate → H2O + Iminoglycine in the cytosol. RXN-13329, no gene assigned.
- Succinylbenzoyl-CoA → CoA + 1-4-Dihydroxy-2-naphthoate in the cytosol. O-Succinylbenzoyl-CoA 1,4-dihydroxy-2-naphthoate-lyase (EC 4.1.3.36), no gene assigned.
- 30 UDP-N-acetyl-D-galactosamine + H2O + 30 UDP-glucose → 30 UDP + 30 H+ + 30 UMP + tcam in the cytosol. TECA4S, no gene assigned.
- 2 Nitrite + O2 → 2 Nitrate in the cytosol. nitrite oxidase, no gene assigned.
- 1,2-Diacyl-sn-glycerol dioctadecanoyl + UDP-glucose → Monoglucosyl-1,2 distearoylglycerol + UDP in the cytosol. stearoyl-UDP-glucosyltransferase (monoglucosyl), no gene assigned.
- UDP-glucose + Monoglucosyl-1,2 distearoylglycerol → UDP + Diglucosyl-1,2 distearoylglycerol in the cytosol. stearoyl-UDP-glucosyltransferase (diglucosyl), no gene assigned.
- 24 CDPglycerol + Diglucosyl-1,2 distearoylglycerol → 24 CMP + 24 H+ + Stearoyllipoteichoic acid (n=24), linked, unsubstituted in the cytosol. stearoyl-lipoteichoic acid synthesis (n=24), linked, unsubstituted (EC 2.7.8.12), no gene assigned.
- 24 UDP-N-acetylglucosamine + Stearoyllipoteichoic acid (n=24), linked, unsubstituted → 24 UDP + Stearoyllipoteichoic acid (n=24), linked, N-acetyl-D-glucosamine in the cytosol. stearoyl-lipoteichoic acid synthesis (n=24), linked, N-acetylglucosamine substituted (EC 2.7.8.-), no gene assigned.
- 24 UDP-glucose + Stearoyllipoteichoic acid (n=24), linked, unsubstituted → 24 UDP + Stearoyllipoteichoic acid (n=24), linked, glucose substituted in the cytosol. stearoyl-lipoteichoic acid synthesis (n=24), linked, glucose substituted (EC 2.4.1.52), no gene assigned.
- ATP + 1,2-Diacyl-sn-glycerol dioctadecanoyl → ADP + 1,2-dioctadecanoyl-sn-glycerol 3-phosphate in the cytosol. diacylglycerol kinase (n-C18:0) (EC 2.7.1.107), no gene assigned.
- 1,2-dioctadecanoyl-sn-glycerol 3-phosphate + CTP → CDP-1,2-dioctadecanoylglycerol + PPi + H+ in the cytosol. CDP-diacylglycerol synthetase (n-C18:0) (EC 2.7.7.41), encoded by MCX7658481.1 or MCX7657685.1.
- H2O + Adenosine 3-5-bisphosphate → Phosphate + AMP in the cytosol. Adenosine 3',5'-bisphosphate 3'-phosphohydrolase (EC 3.1.3.7), no gene assigned.
- 45 CDPglycerol + N-Acetyl-beta-D-mannosaminyl-1,4-N-acetyl-D- glucosaminyldiphosphoundecaprenol → 45 CMP + 45 H+ + Prenol-45n teichoic acid in the cytosol. CDP-glycerol:poly(glycerophosphate) glycerophosphotransferase (EC 2.7.8.12), no gene assigned.
- 45 UDP-glucose + Prenol-45n teichoic acid → 45 UDP + Prenol-45n teichoic acid-glucose substituted in the cytosol. Poly(glycerol-phosphate) alpha-glucosyltransferase (EC 2.4.1.52), no gene assigned.
- H2O + (2R)-2-azaniumyl-4-{[(2R)-2-azaniumyl-2-carboxylatoethyl]sulfanyl}butanoate → L-Cysteine + L-Homoserine in the cytosol. CYSTATHIONASE-RXN, no gene assigned.
- Phosphate + Deoxyuridine → Uracil + Ribose 1-phosphate in the cytosol. uridine phosphorylase, no gene assigned.
- NADP + Chlorophyll b → NADPH + O2 + 7(1)-Hydroxychlorophyll a in the cytosol. RXN-7678, no gene assigned.
- H2CO3 + Holo-[carboxylase] + ATP → Carboxybiotin-carboxyl-carrier protein + ADP + Phosphate + H+ in the cytosol. biotin-carboxyl-carrier-protein:carbon-dioxide ligase (ADP-forming) (EC 6.3.4.14), encoded by MCX7658310.1 and MCX7657613.1 and (MCX7658724.1 or MCX7658308.1).
- Acetyl-CoA + Carboxybiotin-carboxyl-carrier protein → Malonyl-CoA + Holo-[carboxylase] in the cytosol. Acetyl-CoA:carbon-dioxide ligase (ADP-forming) (EC 6.4.1.2), encoded by (MCX7657593.1 or MCX7658749.1) and (MCX7658723.1 or MCX7658749.1).